16bestgem Thalassiosira pseudonana: mevalonate pathway III (archaea)
Organism: Thalassiosira pseudonana
4 reactions and 13 genes.

1. (R)-Mevalonate:NADP+ oxidoreductase (CoA acylating) (1.1.1.34-RXN)
   2 NADP+ + CoA + (R)-mevalonate <-> 2 H+ + 2 NADPH + (S)-3-hydroxy-3-methylglutaryl-CoA  (cytosol)
   Genes: THAPSDRAFT_33680

2. hydroxymethylglutaryl-coa synthase (HYDROXYMETHYLGLUTARYL-COA-SYNTHASE-RXN)
   acetoacetyl-CoA + H2O + acetyl-CoA <-> CoA + (S)-3-hydroxy-3-methylglutaryl-CoA + H+  (cytosol)
   Genes: (THAPSDRAFT_961) or (THAPSDRAFT_260768) or (THAPSDRAFT_21732) or (THAPSDRAFT_961 and THAPSDRAFT_260768) or (THAPSDRAFT_261045)

3. 3-ketoacyl-coa thiolase (ACETYL-COA-ACETYLTRANSFER-RXN)
   2 acetyl-CoA <-> acetoacetyl-CoA + CoA  (cytosol)
   Genes: (THAPSDRAFT_3627) or (THAPSDRAFT_28651) or (THAPSDRAFT_34809) or (THAPSDRAFT_26365) or (THAPSDRAFT_36742) or (THAPSDRAFT_32037)

4. isopentenyl-dephosphate delta-isomerase-like protein (IPPISOM-RXN)
   3-methylbut-3-en-1-yl diphosphate <-> prenyl diphosphate  (cytosol)
   Genes: (THAPSDRAFT_31266) or (THAPSDRAFT_268488 and THAPSDRAFT_31266)